# Biosynthesis of secondary metabolites - Colwellia sp. PAMC 20917 (part 1 of 3)
KEGG pathway coz01110
Organism: Colwellia sp. PAMC 20917 (Prokaryotes > Bacteria > other Gammaproteobacteria > Colwellia)
Genes are placed on KEGG's reference pathway by orthology. The organism may not use every step.
Class: Pathway map

Valine/isoleucine biosynthesis, pyruvate => valine / 2-oxobutanoate => isoleucine (module M00019, complete in this genome)
Step 1: Pyruvate <=> (S)-2-Acetolactate. (S)-2-Acetolactate + CO2 <=> 2 Pyruvate (R00226, EC 2.2.1.6). Catalysed by acetolactate synthase I/II/III large subunit: A3Q34_02980, A3Q34_10855, A3Q34_19020; acetolactate synthase I/III small subunit: ilvH (A3Q34_02985); acetolactate synthase II small subunit: A3Q34_10860.
Step 2: (S)-2-Acetolactate <=> 3-Hydroxy-3-methyl-2-oxobutanoic acid (R05071, EC 1.1.1.86). Catalysed by ketol-acid reductoisomerase: A3Q34_10840.
Step 3: 3-Hydroxy-3-methyl-2-oxobutanoic acid <=> (R)-2,3-Dihydroxy-3-methylbutanoate. (R)-2,3-Dihydroxy-3-methylbutanoate + NADP+ <=> 3-Hydroxy-3-methyl-2-oxobutanoic acid + NADPH + H+ (R04440, EC 1.1.1.86). Catalysed by ketol-acid reductoisomerase: A3Q34_10840.
  Alternative to steps 2-3: (S)-2-Acetolactate => (R)-2,3-Dihydroxy-3-methylbutanoate. (R)-2,3-Dihydroxy-3-methylbutanoate + NADP+ <=> (S)-2-Acetolactate + NADPH + H+ (R04439, EC 1.1.1.86). Catalysed by ketol-acid reductoisomerase: A3Q34_10840.
Step 4: (R)-2,3-Dihydroxy-3-methylbutanoate <=> 3-Methyl-2-oxobutanoic acid. (R)-2,3-Dihydroxy-3-methylbutanoate <=> 3-Methyl-2-oxobutanoic acid + H2O (R04441, EC 4.2.1.9). Catalysed by dihydroxy-acid dehydratase: A3Q34_10870.
Step 5: 3-Methyl-2-oxobutanoic acid <=> L-Valine. L-Valine + 2-Oxoglutarate <=> 3-Methyl-2-oxobutanoic acid + L-Glutamate (R01214, EC 2.6.1.42). Catalysed by branched-chain amino acid aminotransferase: A3Q34_10865.
Step 6: New starting compound: 2-Oxobutanoate <=> (S)-2-Aceto-2-hydroxybutanoate. Pyruvate + 2-Oxobutanoate <=> (S)-2-Aceto-2-hydroxybutanoate + CO2 (R08648, EC 2.2.1.6). Catalysed by acetolactate synthase I/II/III large subunit: A3Q34_02980, A3Q34_10855, A3Q34_19020; acetolactate synthase I/III small subunit: ilvH; acetolactate synthase II small subunit: A3Q34_10860.
Step 7: (S)-2-Aceto-2-hydroxybutanoate <=> (R)-3-Hydroxy-3-methyl-2-oxopentanoate (R05069, EC 1.1.1.86). Catalysed by ketol-acid reductoisomerase: A3Q34_10840.
Step 8: (R)-3-Hydroxy-3-methyl-2-oxopentanoate <=> (R)-2,3-Dihydroxy-3-methylpentanoate. (R)-2,3-Dihydroxy-3-methylpentanoate + NADP+ <=> (R)-3-Hydroxy-3-methyl-2-oxopentanoate + NADPH + H+ (R05068, EC 1.1.1.86). Catalysed by ketol-acid reductoisomerase: A3Q34_10840.
Step 9: (R)-2,3-Dihydroxy-3-methylpentanoate <=> (S)-3-Methyl-2-oxopentanoic acid. (R)-2,3-Dihydroxy-3-methylpentanoate <=> (S)-3-Methyl-2-oxopentanoic acid + H2O (R05070, EC 4.2.1.9). Catalysed by dihydroxy-acid dehydratase: A3Q34_10870.
Step 10: (S)-3-Methyl-2-oxopentanoic acid <=> L-Isoleucine. L-Isoleucine + 2-Oxoglutarate <=> (S)-3-Methyl-2-oxopentanoic acid + L-Glutamate (R02199, EC 2.6.1.42). Catalysed by branched-chain amino acid aminotransferase: A3Q34_10865.

Histidine biosynthesis, PRPP => histidine (module M00026, complete in this genome)
Step 1: 5-Phospho-alpha-D-ribose 1-diphosphate <=> 1-(5-Phospho-D-ribosyl)-ATP. 1-(5-Phospho-D-ribosyl)-ATP + Diphosphate <=> ATP + 5-Phospho-alpha-D-ribose 1-diphosphate (R01071, EC 2.4.2.17). Catalysed by ATP phosphoribosyltransferase: hisG (A3Q34_15825).
Step 2: 1-(5-Phospho-D-ribosyl)-ATP <=> Phosphoribosyl-AMP. 1-(5-Phospho-D-ribosyl)-ATP + H2O <=> Phosphoribosyl-AMP + Diphosphate (R04035, EC 3.6.1.31). Catalysed by phosphoribosyl-AMP cyclohydrolase / phosphoribosyl-ATP pyrophosphohydrolase: A3Q34_15790.
Step 3: Phosphoribosyl-AMP <=> 5-(5-Phospho-D-ribosylaminoformimino)-1-(5-phosphoribosyl)-imidazole-4-carboxamide. Phosphoribosyl-AMP + H2O <=> 5-(5-Phospho-D-ribosylaminoformimino)-1-(5-phosphoribosyl)-imidazole-4-carboxamide (R04037, EC 3.5.4.19). Catalysed by phosphoribosyl-AMP cyclohydrolase / phosphoribosyl-ATP pyrophosphohydrolase: A3Q34_15790.
Step 4: 5-(5-Phospho-D-ribosylaminoformimino)-1-(5-phosphoribosyl)-imidazole-4-carboxamide <=> N-(5'-Phospho-D-1'-ribulosylformimino)-5-amino-1-(5''-phospho-D-ribosyl)-4-imidazolecarboxamide (R04640, EC 5.3.1.16). Catalysed by phosphoribosylformimino-5-aminoimidazole carboxamide ribotide isomerase: A3Q34_15800.
Step 5: N-(5'-Phospho-D-1'-ribulosylformimino)-5-amino-1-(5''-phospho-D-ribosyl)-4-imidazolecarboxamide <=> D-erythro-1-(Imidazol-4-yl)glycerol 3-phosphate. N-(5'-Phospho-D-1'-ribulosylformimino)-5-amino-1-(5''-phospho-D-ribosyl)-4-imidazolecarboxamide + L-Glutamine <=> D-erythro-1-(Imidazol-4-yl)glycerol 3-phosphate + 1-(5'-Phosphoribosyl)-5-amino-4-imidazolecarboxamide + L-Glutamate (R04558, EC 4.3.2.10). Catalysed by imidazole glycerol-phosphate synthase subunit HisF: A3Q34_15795; imidazole glycerol-phosphate synthase subunit HisH: A3Q34_15805.
Step 6: D-erythro-1-(Imidazol-4-yl)glycerol 3-phosphate <=> 3-(Imidazol-4-yl)-2-oxopropyl phosphate. D-erythro-1-(Imidazol-4-yl)glycerol 3-phosphate <=> 3-(Imidazol-4-yl)-2-oxopropyl phosphate + H2O (R03457, EC 4.2.1.19). Catalysed by imidazoleglycerol-phosphate dehydratase / histidinol-phosphatase: A3Q34_15810.
Step 7: 3-(Imidazol-4-yl)-2-oxopropyl phosphate <=> L-Histidinol phosphate. L-Histidinol phosphate + 2-Oxoglutarate <=> 3-(Imidazol-4-yl)-2-oxopropyl phosphate + L-Glutamate (R03243, EC 2.6.1.9). Catalysed by histidinol-phosphate aminotransferase: A3Q34_15815.
Step 8: L-Histidinol phosphate <=> L-Histidinol. L-Histidinol phosphate + H2O <=> L-Histidinol + Orthophosphate (R03013, EC 3.1.3.15). Catalysed by imidazoleglycerol-phosphate dehydratase / histidinol-phosphatase: A3Q34_15810.
Step 9: L-Histidinol <=> L-Histidinal. L-Histidinol + NAD+ <=> L-Histidinal + NADH + H+ (R03012, EC 1.1.1.23). Catalysed by histidinol dehydrogenase: hisD (A3Q34_15820).
Step 10: L-Histidinal <=> L-Histidine. L-Histidinal + H2O + NAD+ <=> L-Histidine + NADH + H+ (R01163, EC 1.1.1.23). Catalysed by histidinol dehydrogenase: hisD.

Heme biosynthesis, plants and bacteria, glutamate => heme (module M00121, complete in this genome)
Step 1: L-Glutamate <=> L-Glutamyl-tRNA(Glu). tRNA(Glu) + L-Glutamate + ATP <=> L-Glutamyl-tRNA(Glu) + Diphosphate + AMP (R05578, EC 6.1.1.17). Catalysed by glutamyl-tRNA synthetase: A3Q34_02720.
Step 2: L-Glutamyl-tRNA(Glu) <=> (S)-4-Amino-5-oxopentanoate. L-Glutamyl-tRNA(Glu) + NADPH + H+ <=> (S)-4-Amino-5-oxopentanoate + tRNA(Glu) + NADP+ (R04109, EC 1.2.1.70). Catalysed by glutamyl-tRNA reductase: hemA (A3Q34_15455).
Step 3: (S)-4-Amino-5-oxopentanoate <=> 5-Aminolevulinate. 5-Aminolevulinate <=> (S)-4-Amino-5-oxopentanoate (R02272, EC 5.4.3.8). Catalysed by glutamate-1-semialdehyde 2,1-aminomutase: A3Q34_00590, A3Q34_11730.
Step 4: 5-Aminolevulinate <=> Porphobilinogen. 2 5-Aminolevulinate <=> Porphobilinogen + 2 H2O (R00036, EC 4.2.1.24). Catalysed by porphobilinogen synthase: A3Q34_10650.
Step 5: Porphobilinogen <=> Hydroxymethylbilane. 4 Porphobilinogen + H2O <=> Hydroxymethylbilane + 4 Ammonia (R00084, EC 2.5.1.61). Catalysed by hydroxymethylbilane synthase: A3Q34_10720.
Step 6: Hydroxymethylbilane <=> Uroporphyrinogen III. Hydroxymethylbilane <=> Uroporphyrinogen III + H2O (R03165, EC 4.2.1.75). Catalysed by uroporphyrinogen-III synthase: A3Q34_10715.
Step 7: Uroporphyrinogen III <=> Coproporphyrinogen III. Uroporphyrinogen III <=> Coproporphyrinogen III + 4 CO2 (R03197, EC 4.1.1.37). Catalysed by uroporphyrinogen decarboxylase: hemE (A3Q34_12870).
Step 8: Coproporphyrinogen III <=> Protoporphyrinogen IX. Coproporphyrinogen III + Oxygen <=> Protoporphyrinogen IX + 2 CO2 + 2 H2O (R03220, EC 1.3.3.3). Catalysed by coproporphyrinogen III oxidase: A3Q34_10265. Alternatively: Coproporphyrinogen III + 2 S-Adenosyl-L-methionine <=> Protoporphyrinogen IX + 2 CO2 + 2 L-Methionine + 2 5'-Deoxyadenosine (R06895, EC 1.3.98.3). Catalysed by oxygen-independent coproporphyrinogen III oxidase: A3Q34_09720.
Step 9: Protoporphyrinogen IX => Protoporphyrin. Protoporphyrinogen IX + 3 Acceptor <=> Protoporphyrin + 3 Reduced acceptor (R12605, EC 1.3.99.-). Catalysed by protoporphyrinogen IX oxidase: A3Q34_11740.
Step 10: Protoporphyrin <=> Heme. Protoporphyrin + Fe2+ <=> Heme + 2 H+ (R00310, EC 4.98.1.1). Catalysed by protoporphyrin/coproporphyrin ferrochelatase: hemH (A3Q34_13555).

Riboflavin biosynthesis, plants and bacteria, GTP => riboflavin/FMN/FAD (module M00125, complete in this genome)
Step 1: GTP <=> 2,5-Diamino-6-(5-phospho-D-ribosylamino)pyrimidin-4(3H)-one. GTP + 4 H2O <=> Formate + 2,5-Diamino-6-(5-phospho-D-ribosylamino)pyrimidin-4(3H)-one + 2 Orthophosphate (R00425, EC 3.5.4.25). Catalysed by GTP cyclohydrolase II: A3Q34_01605; 3,4-dihydroxy 2-butanone 4-phosphate synthase / GTP cyclohydrolase II: A3Q34_13710.
Step 2: 2,5-Diamino-6-(5-phospho-D-ribosylamino)pyrimidin-4(3H)-one <=> 5-Amino-6-(5'-phosphoribosylamino)uracil. 2,5-Diamino-6-(5-phospho-D-ribosylamino)pyrimidin-4(3H)-one + H2O <=> 5-Amino-6-(5'-phosphoribosylamino)uracil + Ammonia (R03459, EC 3.5.4.26). Catalysed by diaminohydroxyphosphoribosylaminopyrimidine deaminase / 5-amino-6-(5-phosphoribosylamino)uracil reductase: ribD (A3Q34_13700).
Step 3: 5-Amino-6-(5'-phosphoribosylamino)uracil <=> 5-Amino-6-(5'-phospho-D-ribitylamino)uracil. 5-Amino-6-(5'-phospho-D-ribitylamino)uracil + NADP+ <=> 5-Amino-6-(5'-phosphoribosylamino)uracil + NADPH + H+ (R03458, EC 1.1.1.193). Catalysed by diaminohydroxyphosphoribosylaminopyrimidine deaminase / 5-amino-6-(5-phosphoribosylamino)uracil reductase: ribD.
Step 4: 5-Amino-6-(5'-phospho-D-ribitylamino)uracil <=> 5-Amino-6-(1-D-ribitylamino)uracil. 5-Amino-6-(5'-phospho-D-ribitylamino)uracil + H2O <=> 5-Amino-6-(1-D-ribitylamino)uracil + Orthophosphate (R07280, EC 3.1.3.104). Catalysed by FMN hydrolase / 5-amino-6-(5-phospho-D-ribitylamino)uracil phosphatase: A3Q34_10750.
Step 5: New starting compound: D-Ribulose 5-phosphate <=> L-3,4-Dihydroxybutan-2-one 4-phosphate. D-Ribulose 5-phosphate <=> L-3,4-Dihydroxybutan-2-one 4-phosphate + Formate (R07281, EC 4.1.99.12). Catalysed by 3,4-dihydroxy 2-butanone 4-phosphate synthase / GTP cyclohydrolase II: A3Q34_13710.
Step 6: 5-Amino-6-(1-D-ribitylamino)uracil + L-3,4-Dihydroxybutan-2-one 4-phosphate <=> 6,7-Dimethyl-8-(D-ribityl)lumazine. 5-Amino-6-(1-D-ribitylamino)uracil + L-3,4-Dihydroxybutan-2-one 4-phosphate <=> 6,7-Dimethyl-8-(D-ribityl)lumazine + 2 H2O + Orthophosphate (R04457, EC 2.5.1.78). Catalysed by 6,7-dimethyl-8-ribityllumazine synthase: ribH (A3Q34_06400).
Step 7: 6,7-Dimethyl-8-(D-ribityl)lumazine <=> Riboflavin. 2 6,7-Dimethyl-8-(D-ribityl)lumazine <=> Riboflavin + 5-Amino-6-(1-D-ribitylamino)uracil (R00066, EC 2.5.1.9). Catalysed by riboflavin synthase: A3Q34_13705, A3Q34_18980.
Step 8: Riboflavin <=> FMN. ATP + Riboflavin <=> ADP + FMN (R00549, EC 2.7.1.26). Catalysed by riboflavin kinase / FMN adenylyltransferase: A3Q34_05725.
Step 9: FMN <=> FAD. ATP + FMN <=> Diphosphate + FAD (R00161, EC 2.7.7.2). Catalysed by riboflavin kinase / FMN adenylyltransferase: A3Q34_05725.

Ubiquinone biosynthesis, prokaryotes, chorismate (+ polyprenyl-PP) => ubiquinol (module M00117, complete in this genome)
Step 1: Chorismate <=> 4-Hydroxybenzoate. 4-Hydroxybenzoate + Pyruvate <=> Chorismate (R01302, EC 4.1.3.40). Catalysed by chorismate lyase: A3Q34_09885.
Step 2: 4-Hydroxybenzoate + all-trans-Polyprenyl diphosphate <=> 4-Hydroxy-3-polyprenylbenzoate. all-trans-Polyprenyl diphosphate + 4-Hydroxybenzoate <=> 4-Hydroxy-3-polyprenylbenzoate + Diphosphate (R05000, EC 2.5.1.39). Catalysed by 4-hydroxybenzoate polyprenyltransferase: ubiA (A3Q34_09880).
Step 3: 4-Hydroxy-3-polyprenylbenzoate <=> 2-Polyprenylphenol. 2-Polyprenylphenol + CO2 <=> 4-Hydroxy-3-polyprenylbenzoate (R04985, EC 4.1.1.98). Catalysed by 4-hydroxy-3-polyprenylbenzoate decarboxylase: A3Q34_10680; flavin prenyltransferase: A3Q34_12795.
Step 4: 2-Polyprenylphenol <=> 2-Polyprenyl-6-hydroxyphenol. 2-Polyprenylphenol + NADPH + H+ + Oxygen <=> 2-Polyprenyl-6-hydroxyphenol + NADP+ + H2O (R08768, EC 1.14.13.240). Catalysed by 2-polyprenylphenol 6-hydroxylase: A3Q34_04355.
Step 5: 2-Polyprenyl-6-hydroxyphenol <=> 2-Polyprenyl-6-methoxyphenol. 2-Polyprenyl-6-hydroxyphenol + S-Adenosyl-L-methionine <=> 2-Polyprenyl-6-methoxyphenol + S-Adenosyl-L-homocysteine (R08769, EC 2.1.1.222). Catalysed by 2-polyprenyl-6-hydroxyphenyl methylase / 3-demethylubiquinone-9 3-methyltransferase: A3Q34_02075, A3Q34_05100.
Step 6: 2-Polyprenyl-6-methoxyphenol <=> 2-Methoxy-6-all-trans-polyprenyl-1,4-benzoquinol. 2-Polyprenyl-6-methoxyphenol + Oxygen <=> 2-Methoxy-6-all-trans-polyprenyl-1,4-benzoquinol + H2O (R12658, EC 1.14.13.-). Catalysed by 2-octaprenyl-6-methoxyphenol hydroxylase: A3Q34_04360.
Step 7: 2-Methoxy-6-all-trans-polyprenyl-1,4-benzoquinol <=> 5-Methoxy-2-methyl-3-(all-trans-polyprenyl)benzene-1,4-diol. S-Adenosyl-L-methionine + 2-Methoxy-6-all-trans-polyprenyl-1,4-benzoquinol <=> S-Adenosyl-L-homocysteine + 5-Methoxy-2-methyl-3-(all-trans-polyprenyl)benzene-1,4-diol (R09737, EC 2.1.1.201). Catalysed by demethylmenaquinone methyltransferase / 2-methoxy-6-polyprenyl-1,4-benzoquinol methylase: ubiE (A3Q34_10935).
Step 8: 5-Methoxy-2-methyl-3-(all-trans-polyprenyl)benzene-1,4-diol <=> 3-Demethylubiquinol. 5-Methoxy-2-methyl-3-(all-trans-polyprenyl)benzene-1,4-diol + Reduced acceptor + Oxygen <=> 3-Demethylubiquinol + Acceptor + H2O (R12067, EC 1.14.99.60). Catalysed by 3-demethoxyubiquinol 3-hydroxylase: ubiF (A3Q34_15380).
Step 9: 3-Demethylubiquinol <=> Ubiquinol. S-Adenosyl-L-methionine + 3-Demethylubiquinol <=> S-Adenosyl-L-homocysteine + Ubiquinol (R12657, EC 2.1.1.64). Catalysed by 2-polyprenyl-6-hydroxyphenyl methylase / 3-demethylubiquinone-9 3-methyltransferase: A3Q34_02075, A3Q34_05100.

Siroheme biosynthesis, glutamyl-tRNA => siroheme (module M00846, complete in this genome)
Step 1: L-Glutamyl-tRNA(Glu) <=> (S)-4-Amino-5-oxopentanoate. Reaction R04109 (hemA), as in step 2 of module M00121.
Step 2: (S)-4-Amino-5-oxopentanoate <=> 5-Aminolevulinate. Reaction R02272 (A3Q34_00590, A3Q34_11730), as in step 3 of module M00121.
Step 3: 5-Aminolevulinate <=> Porphobilinogen. Reaction R00036 (A3Q34_10650), as in step 4 of module M00121.
Step 4: Porphobilinogen <=> Hydroxymethylbilane. Reaction R00084 (A3Q34_10720), as in step 5 of module M00121.
Step 5: Hydroxymethylbilane <=> Uroporphyrinogen III. Reaction R03165 (A3Q34_10715), as in step 6 of module M00121.
Step 6: Uroporphyrinogen III <=> Precorrin 2. 2 S-Adenosyl-L-methionine + Uroporphyrinogen III <=> 2 S-Adenosyl-L-homocysteine + Precorrin 2 (R03194, EC 2.1.1.107). Catalysed by uroporphyrin-III C-methyltransferase / precorrin-2 dehydrogenase / sirohydrochlorin ferrochelatase: A3Q34_08925; uroporphyrin-III C-methyltransferase: A3Q34_14755; uroporphyrin-III C-methyltransferase: A3Q34_10710.
Step 7: Precorrin 2 <=> Sirohydrochlorin. Precorrin 2 + NAD+ <=> Sirohydrochlorin + NADH + H+ (R03947, EC 1.3.1.76). Catalysed by uroporphyrin-III C-methyltransferase / precorrin-2 dehydrogenase / sirohydrochlorin ferrochelatase: A3Q34_08925.
Step 8: Sirohydrochlorin <=> Siroheme. Siroheme + 2 H+ <=> Fe2+ + Sirohydrochlorin (R02864, EC 4.99.1.4). Catalysed by uroporphyrin-III C-methyltransferase / precorrin-2 dehydrogenase / sirohydrochlorin ferrochelatase: A3Q34_08925.

Shikimate pathway, phosphoenolpyruvate + erythrose-4P => chorismate (module M00022, complete in this genome)
Step 1: Phosphoenolpyruvate + D-Erythrose 4-phosphate <=> 2-Dehydro-3-deoxy-D-arabino-heptonate 7-phosphate. Phosphoenolpyruvate + D-Erythrose 4-phosphate + H2O <=> 2-Dehydro-3-deoxy-D-arabino-heptonate 7-phosphate + Orthophosphate (R01826, EC 2.5.1.54). Catalysed by 3-deoxy-7-phosphoheptulonate synthase: A3Q34_00920, A3Q34_01250, A3Q34_07095.
Step 2: 2-Dehydro-3-deoxy-D-arabino-heptonate 7-phosphate <=> 3-Dehydroquinate. 2-Dehydro-3-deoxy-D-arabino-heptonate 7-phosphate <=> 3-Dehydroquinate + Orthophosphate (R03083, EC 4.2.3.4). Catalysed by 3-dehydroquinate synthase: A3Q34_12455.
Step 3: 3-Dehydroquinate <=> 3-Dehydroshikimate. 3-Dehydroquinate <=> 3-Dehydroshikimate + H2O (R03084, EC 4.2.1.10). Catalysed by 3-dehydroquinate dehydratase II: A3Q34_08140.
Step 4: 3-Dehydroshikimate <=> Shikimate. Shikimate + NADP+ <=> 3-Dehydroshikimate + NADPH + H+ (R02413, EC 1.1.1.25). Catalysed by shikimate dehydrogenase: A3Q34_10255.
Step 5: Shikimate <=> Shikimate 3-phosphate. ATP + Shikimate <=> ADP + Shikimate 3-phosphate (R02412, EC 2.7.1.71). Catalysed by shikimate kinase: aroK (A3Q34_12450).
Step 6: Shikimate 3-phosphate <=> 5-O-(1-Carboxyvinyl)-3-phosphoshikimate. Phosphoenolpyruvate + Shikimate 3-phosphate <=> Orthophosphate + 5-O-(1-Carboxyvinyl)-3-phosphoshikimate (R03460, EC 2.5.1.19). Catalysed by 3-phosphoshikimate 1-carboxyvinyltransferase: A3Q34_02050.
Step 7: 5-O-(1-Carboxyvinyl)-3-phosphoshikimate <=> Chorismate. 5-O-(1-Carboxyvinyl)-3-phosphoshikimate <=> Chorismate + Orthophosphate (R01714, EC 4.2.3.5). Catalysed by chorismate synthase: A3Q34_14990.

Tryptophan biosynthesis, chorismate => tryptophan (module M00023, complete in this genome)
Step 1: Chorismate <=> Anthranilate. Chorismate + Ammonia <=> Anthranilate + Pyruvate + H2O (R00985, EC 4.1.3.27). Catalysed by anthranilate synthase component I: A3Q34_03045; anthranilate synthase component II: A3Q34_03050. Alternatively: Chorismate + L-Glutamine <=> Anthranilate + Pyruvate + L-Glutamate (R00986, EC 4.1.3.27). Catalysed by anthranilate synthase component I: A3Q34_03045; anthranilate synthase component II: A3Q34_03050.
Step 2: Anthranilate <=> N-(5-Phospho-D-ribosyl)anthranilate. N-(5-Phospho-D-ribosyl)anthranilate + Diphosphate <=> Anthranilate + 5-Phospho-alpha-D-ribose 1-diphosphate (R01073, EC 2.4.2.18). Catalysed by anthranilate phosphoribosyltransferase: A3Q34_03055.
Step 3: N-(5-Phospho-D-ribosyl)anthranilate <=> 1-(2-Carboxyphenylamino)-1-deoxy-D-ribulose 5-phosphate (R03509, EC 5.3.1.24). Catalysed by indole-3-glycerol phosphate synthase / phosphoribosylanthranilate isomerase: A3Q34_03060.
Step 4: 1-(2-Carboxyphenylamino)-1-deoxy-D-ribulose 5-phosphate <=> Indoleglycerol phosphate. 1-(2-Carboxyphenylamino)-1-deoxy-D-ribulose 5-phosphate <=> Indoleglycerol phosphate + CO2 + H2O (R03508, EC 4.1.1.48). Catalysed by indole-3-glycerol phosphate synthase / phosphoribosylanthranilate isomerase: A3Q34_03060.
Step 5: Indoleglycerol phosphate <=> L-Tryptophan. L-Serine + Indoleglycerol phosphate <=> L-Tryptophan + D-Glyceraldehyde 3-phosphate + H2O (R02722, EC 4.2.1.20). Catalysed by tryptophan synthase alpha chain: A3Q34_03070; tryptophan synthase beta chain: A3Q34_03065.

Glyoxylate cycle (module M00012, complete in this genome)
Step 1: Acetyl-CoA + Oxaloacetate <=> Citrate. Citrate + CoA <=> Acetyl-CoA + H2O + Oxaloacetate (R00351, EC 2.3.3.1, 2.3.3.5). Catalysed by citrate synthase: gltA (A3Q34_15630); 2-methylcitrate synthase: A3Q34_17500.
Step 2: Citrate <=> cis-Aconitate. Citrate <=> cis-Aconitate + H2O (R01325, EC 4.2.1.3). Catalysed by aconitate hydratase 2 / 2-methylisocitrate dehydratase: A3Q34_13405; aconitate hydratase A / 2-methylisocitrate dehydratase: acnA (A3Q34_00195).
Step 3: cis-Aconitate <=> Isocitrate. Isocitrate <=> cis-Aconitate + H2O (R01900, EC 4.2.1.3). Catalysed by aconitate hydratase 2 / 2-methylisocitrate dehydratase: A3Q34_13405; aconitate hydratase A / 2-methylisocitrate dehydratase: acnA.
Step 4: Isocitrate <=> Glyoxylate. Isocitrate <=> Succinate + Glyoxylate (R00479, EC 4.1.3.1). Catalysed by isocitrate/methylisocitrate lyase: A3Q34_13655.
Step 5: Acetyl-CoA + Glyoxylate <=> (S)-Malate. (S)-Malate + CoA <=> Acetyl-CoA + H2O + Glyoxylate (R00472, EC 2.3.3.9). Catalysed by malate synthase: A3Q34_01660, A3Q34_13635.
Step 6: (S)-Malate <=> Oxaloacetate. (S)-Malate + NAD+ <=> Oxaloacetate + NADH + H+ (R00342, EC 1.1.1.37). Catalysed by malate dehydrogenase: A3Q34_12960.

Threonine biosynthesis, aspartate => homoserine => threonine (module M00018, complete in this genome)
Step 1: L-Aspartate <=> 4-Phospho-L-aspartate. ATP + L-Aspartate <=> ADP + 4-Phospho-L-aspartate (R00480, EC 2.7.2.4). Catalysed by aspartate kinase: A3Q34_19335; bifunctional aspartokinase / homoserine dehydrogenase 1: thrA (A3Q34_07725); bifunctional aspartokinase / homoserine dehydrogenase 2: A3Q34_09190.
Step 2: 4-Phospho-L-aspartate <=> L-Aspartate 4-semialdehyde. L-Aspartate 4-semialdehyde + Orthophosphate + NADP+ <=> 4-Phospho-L-aspartate + NADPH + H+ (R02291, EC 1.2.1.11). Catalysed by aspartate-semialdehyde dehydrogenase: A3Q34_04610.
Step 3: L-Aspartate 4-semialdehyde <=> L-Homoserine. L-Homoserine + NAD+ <=> L-Aspartate 4-semialdehyde + NADH + H+ (R01773, EC 1.1.1.3). Catalysed by bifunctional aspartokinase / homoserine dehydrogenase 1: thrA; bifunctional aspartokinase / homoserine dehydrogenase 2: A3Q34_09190. Alternatively: L-Homoserine + NADP+ <=> L-Aspartate 4-semialdehyde + NADPH + H+ (R01775, EC 1.1.1.3). Catalysed by bifunctional aspartokinase / homoserine dehydrogenase 1: thrA; bifunctional aspartokinase / homoserine dehydrogenase 2: A3Q34_09190.
Step 4: L-Homoserine <=> O-Phospho-L-homoserine. ATP + L-Homoserine <=> ADP + O-Phospho-L-homoserine (R01771, EC 2.7.1.39). Catalysed by homoserine kinase: A3Q34_07730.
Step 5: O-Phospho-L-homoserine <=> L-Threonine. O-Phospho-L-homoserine + H2O <=> L-Threonine + Orthophosphate (R01466, EC 4.2.3.1). Catalysed by threonine synthase: A3Q34_07735.

Leucine biosynthesis, 2-oxoisovalerate => 2-oxoisocaproate (module M00432, complete in this genome)
Step 1: 3-Methyl-2-oxobutanoic acid + Acetyl-CoA <=> alpha-Isopropylmalate. alpha-Isopropylmalate + CoA <=> Acetyl-CoA + 3-Methyl-2-oxobutanoic acid + H2O (R01213, EC 2.3.3.13). Catalysed by 2-isopropylmalate synthase: A3Q34_06340.
Step 2: alpha-Isopropylmalate <=> (2R,3S)-3-Isopropylmalate. alpha-Isopropylmalate <=> 2-Isopropylmaleate + H2O (R03968, EC 4.2.1.33). Catalysed by 3-isopropylmalate/(R)-2-methylmalate dehydratase large subunit: A3Q34_06350; 3-isopropylmalate/(R)-2-methylmalate dehydratase small subunit: leuD (A3Q34_06355). Then: (2R,3S)-3-Isopropylmalate <=> 2-Isopropylmaleate + H2O (R04001, EC 4.2.1.33). Catalysed by 3-isopropylmalate/(R)-2-methylmalate dehydratase large subunit: A3Q34_06350; 3-isopropylmalate/(R)-2-methylmalate dehydratase small subunit: leuD.
Step 3: (2R,3S)-3-Isopropylmalate => 4-Methyl-2-oxopentanoate. (2R,3S)-3-Isopropylmalate + NAD+ <=> (2S)-2-Isopropyl-3-oxosuccinate + NADH + H+ (R04426, EC 1.1.1.85). Catalysed by 3-isopropylmalate dehydrogenase: A3Q34_06345. Then: 4-Methyl-2-oxopentanoate + CO2 <=> (2S)-2-Isopropyl-3-oxosuccinate (R01652). Non-enzymatic.

dTDP-L-Rha biosynthesis, Glc-1P => dTDP-L-Rha (module M00793, complete in this genome)
Step 1: D-Glucose 1-phosphate <=> dTDP-glucose. dTTP + D-Glucose 1-phosphate <=> Diphosphate + dTDP-glucose (R02328, EC 2.7.7.24). Catalysed by glucose-1-phosphate thymidylyltransferase: A3Q34_06070.
Step 2: dTDP-glucose <=> dTDP-4-oxo-6-deoxy-D-glucose. dTDP-glucose <=> dTDP-4-oxo-6-deoxy-D-glucose + H2O (R06513, EC 4.2.1.46). Catalysed by dTDP-glucose 4,6-dehydratase: A3Q34_06045.
Step 3: dTDP-4-oxo-6-deoxy-D-glucose <=> dTDP-4-dehydro-beta-L-rhamnose (R06514, EC 5.1.3.13). Catalysed by dTDP-4-dehydrorhamnose 3,5-epimerase: A3Q34_06055.
Step 4: dTDP-4-dehydro-beta-L-rhamnose <=> dTDP-L-rhamnose. dTDP-L-rhamnose + NADP+ <=> dTDP-4-dehydro-beta-L-rhamnose + NADPH + H+ (R02777, EC 1.1.1.133). Catalysed by dTDP-4-dehydrorhamnose reductase: A3Q34_06050.

Cysteine biosynthesis, serine => cysteine (module M00021, complete in this genome)
Step 1: L-Serine <=> O-Acetyl-L-serine. L-Serine + Acetyl-CoA <=> O-Acetyl-L-serine + CoA (R00586, EC 2.3.1.30). Catalysed by serine O-acetyltransferase: A3Q34_09520, A3Q34_15015.
Step 2: O-Acetyl-L-serine + Hydrogen sulfide <=> L-Cysteine. O-Acetyl-L-serine + Hydrogen sulfide <=> L-Cysteine + Acetate (R00897, EC 2.5.1.47). Catalysed by cysteine synthase: A3Q34_02620.

Photorespiration (module M00532, partly present)
Step 1: D-Ribulose 1,5-bisphosphate <=> 2-Phosphoglycolate + 3-Phospho-D-glycerate. Reaction R03140. No gene is listed for this step.
Step 2: 2-Phosphoglycolate <=> Glycolate. 2-Phosphoglycolate + H2O <=> Glycolate + Orthophosphate (R01334, EC 3.1.3.18). Catalysed by phosphoglycolate phosphatase: A3Q34_17410.
Step 3: Glycolate + Oxygen <=> Glyoxylate + Hydrogen peroxide. Reaction R00475. No gene is listed for this step.
Step 4: Hydrogen peroxide <=> Oxygen. 2 Hydrogen peroxide <=> Oxygen + 2 H2O (R00009, EC 1.11.1.6). Catalysed by catalase: A3Q34_05460.
Step 5: From the product of step 3: Glyoxylate + L-Glutamate <=> 2-Oxoglutarate + Glycine. Glycine + 2-Oxoglutarate <=> Glyoxylate + L-Glutamate (R00372, EC 2.6.1.44). Catalysed by alanine-glyoxylate transaminase / serine-glyoxylate transaminase / serine-pyruvate transaminase: A3Q34_15435.
  Alternative to step 5: Glyoxylate => Glycine. L-Alanine + Glyoxylate <=> Pyruvate + Glycine (R00369, EC 2.6.1.44). Catalysed by alanine-glyoxylate transaminase / serine-glyoxylate transaminase / serine-pyruvate transaminase: A3Q34_15435.
Step 6: Glycine <=> L-Serine. 5,10-Methylenetetrahydrofolate + Glycine + H2O <=> Tetrahydrofolate + L-Serine (R00945, EC 2.1.2.1). Catalysed by glycine hydroxymethyltransferase: glyA (A3Q34_13690).
Step 7: L-Serine + Glyoxylate <=> Hydroxypyruvate + Glycine (R00588, EC 2.6.1.45). Catalysed by alanine-glyoxylate transaminase / serine-glyoxylate transaminase / serine-pyruvate transaminase: A3Q34_15435.
